Mannan Metabolism in an organism or community that the file does not name
Subsystem of P3_B5 (Mvgnu/glyclact), a genome-scale metabolic model of an organism or community that the file does not name. It holds 4 reactions and 1 gene.
The model file names no subsystems; reactions are grouped by the subsystem or pathway that their identifiers have in BiGG, VMH, KEGG or MetaCyc, so a group may be only a fragment of its pathway.

- Galactomannan(n=4 repeat units mannose, alpha-1,4 man) + 3 H2O -> D-Galactose + 3 D-Mannose in the cytosol. Hydrolysis of galactomannan, encoded by LMKPPEFF_01950.
- Galactomannan(n=6 repeat units mannose, alpha-1,4 man) + 5 H2O -> 2 D-Galactose + 4 D-Mannose in the cytosol. Hydrolysis of galactomannan, encoded by LMKPPEFF_01950.
- Glucomannan (n=4 repeat units, glc beta-1,4 man) + 3 H2O -> D-Glucose + 3 D-Mannose in the cytosol. Hydrolysis of glucomannan, encoded by LMKPPEFF_01950.
- Glucomannan (n=6 repeat units, glc beta-1,4 man) + 5 H2O -> 2 D-Glucose + 4 D-Mannose in the cytosol. Hydrolysis of glucomannan, encoded by LMKPPEFF_01950.